One subsystem of AGORA2 Streptococcus agalactiae LMG 14838, a genome-scale metabolic model of Streptococcus agalactiae LMG 14838, version 2.01: 11 reactions and 16 genes.

- D-Erythrose 4-phosphate + H2O + Phosphoenolpyruvate → 2-Dehydro-3-deoxy-D-arabino-heptonate 7-phosphate + phosphate in the cytosol. 3-deoxy-D-arabino-heptulosonate 7-phosphate synthetase (EC 4.1.2.15), encoded by unknown gene and SAG0137_RS15445 and unknown gene.
- 2-Dehydro-3-deoxy-D-arabino-heptonate 7-phosphate → 3-Dehydroquinate + phosphate in the cytosol. 3-dehydroquinate synthase (EC 4.2.3.4), encoded by WP_001195736.1 or SAG0137_RS16865.
- 3-Dehydroquinate → 3-Dehydroshikimate + H2O in the cytosol. 3-dehydroquinate dehydratase, irreversible (EC 4.2.1.10), encoded by SAG0137_RS16860 or WP_000589158.1.
- 3-Dehydroshikimate + H+ + NADPH ⇌ NADP+ + Shikimate in the cytosol. shikimate dehydrogenase (EC 1.1.1.25), encoded by SAG0137_RS15475 or aroE [WP_001086866.1].
- ATP + Shikimate → ADP + H+ + Shikimate 5-phosphate in the cytosol. shikimate kinase (EC 2.7.1.71), encoded by SAG0137_RS22820 or QOR44_RS03075 [WP_001127193.1].
- Phosphoenolpyruvate + Shikimate 5-phosphate ⇌ 5-O-(1-Carboxyvinyl)-3-phosphoshikimate + phosphate in the cytosol. 3-phosphoshikimate 1-carboxyvinyltransferase (EC 2.5.1.19), encoded by SAG0137_RS22825.
- 5-O-(1-Carboxyvinyl)-3-phosphoshikimate → chorismate + phosphate in the cytosol. chorismate synthase (EC 4.2.3.5), encoded by SAG0137_RS16870 or WP_001269901.1.
- chorismate → Prephenate in the cytosol. chorismate mutase (EC 5.4.99.5), encoded by QOR44_RS02945 [WP_000418127.1].
- L-Arogenate + Oxaloacetate ⇌ L-aspartate + Prephenate in the cytosol. L-arogenate:2-oxoglutarate aminotransferase (EC 2.6.1.57), encoded by SAG0137_RS18225.
- 2-Oxoglutarate + L-phenylalanine ⇌ L-glutamate + keto-phenylpyruvate in the cytosol. Phenylalanine Transaminase (EC 2.6.1.1, 2.6.1.42, 2.6.1.5, 2.6.1.57, 2.6.1.58, 2.6.1.9), encoded by SAG0137_RS18225.
- H+ + L-phenylalanine → CO2 + 2-phenylethanamine in the cytosol. L-Phenylalanine Carboxy-Lyase (EC 4.1.1.28, 4.1.1.53), encoded by SAG0137_RS19985 or WP_000019267.1.

Genes: QOR44_RS02945, SAG0137_RS16870, WP_001269901.1, SAG0137_RS15445, WP_001195736.1, SAG0137_RS16865, SAG0137_RS16860, WP_000589158.1, SAG0137_RS18225, SAG0137_RS19985, WP_000019267.1, SAG0137_RS22825, SAG0137_RS15475, aroE, SAG0137_RS22820, QOR44_RS03075

Subsystem: Phenylalanine metabolism